One subsystem of Halopseudomonas (zimmermann-kogadeeva-group/Practical_Metabolic_modelling), a genome-scale metabolic model of an organism or community that the file does not name: 55 reactions and 27 genes.
The model file names no subsystems; reactions are grouped by the subsystem or pathway that their identifiers have in BiGG, VMH, KEGG or MetaCyc, so a group may be only a fragment of its pathway.

1. Acyl-CoA dehydrogenase (octadecanoyl-CoA)
   FAD + Stearoyl-CoA (n-C18:0CoA) <=> FADH2 + Trans-Octadec-2-enoyl-CoA  (cytosol)
   Genes: FOUD01000002_1_101 or FOUD01000002_1_111 or FOUD01000010_1_4 or FOUD01000016_1_74 or FOUD01000028_1_4

2. 3-cis-2-trans-enoyl-CoA isomerase, EC 5.3.3.8
   Octadecenoyl-CoA (n-C18:1CoA) <=> Trans-Octadec-2-enoyl-CoA  (cytosol)
   Genes: FOUD01000001_1_21 or FOUD01000008_1_3 or FOUD01000018_1_88

3. 3-hydroxyacyl-CoA dehydratase (3-hydroxyoctadecanoyl-CoA), EC 4.2.1.134, 4.2.1.17
   (S)-3-Hydroxyoctadecanoyl-CoA <=> H2O + Trans-Octadec-2-enoyl-CoA  (cytosol)
   Genes: FOUD01000001_1_21 or FOUD01000006_1_151 or FOUD01000008_1_3 or FOUD01000018_1_88

4. 3-cis-2-trans-enoyl-CoA isomerase, EC 5.3.3.8
   Tetradecenoyl-CoA (n-C14:1CoA) <=> Trans-Tetradec-2-enoyl-CoA  (cytosol)
   Genes: FOUD01000001_1_21 or FOUD01000008_1_3 or FOUD01000018_1_88

5. Acyl-CoA dehydrogenase (tetradecanoyl-CoA), EC 1.3.3.6, 1.3.8.7, 1.3.8.8, 1.3.8.9, 1.3.99.-, 1.3.99.3
   FAD + Tetradecanoyl-CoA (n-C14:0CoA) <=> FADH2 + Trans-Tetradec-2-enoyl-CoA  (cytosol)
   Genes: FOUD01000002_1_111 or FOUD01000010_1_4 or FOUD01000016_1_74 or FOUD01000021_1_2 or FOUD01000028_1_4 or FOUD01000048_1_1

6. 3-hydroxyacyl-CoA dehydratase (3-hydroxytetradecanoyl-CoA), EC 4.2.1.17, 4.2.1.74
   (S)-3-Hydroxytetradecanoyl-CoA <=> H2O + Trans-Tetradec-2-enoyl-CoA  (cytosol)
   Genes: FOUD01000001_1_21 or FOUD01000001_1_261 or FOUD01000006_1_151 or FOUD01000008_1_3 or FOUD01000018_1_88

7. 3-cis-2-trans-enoyl-CoA isomerase, EC 5.3.3.8
   Hexadecenoyl-CoA (n-C16:1CoA) <=> Trans-Hexadec-2-enoyl-CoA  (cytosol)
   Genes: FOUD01000001_1_21 or FOUD01000008_1_3 or FOUD01000018_1_88

8. Acyl-CoA dehydrogenase (hexadecanoyl-CoA), EC 1.3.3.6, 1.3.8.7, 1.3.8.8, 1.3.8.9, 1.3.99.-, 1.3.99.3
   FAD + Palmitoyl-CoA (n-C16:0CoA) <=> FADH2 + Trans-Hexadec-2-enoyl-CoA  (cytosol)
   Genes: FOUD01000002_1_101 or FOUD01000002_1_111 or FOUD01000010_1_4 or FOUD01000016_1_74 or FOUD01000028_1_4

9. 3-hydroxyacyl-CoA dehydratase (3-hydroxyhexadecanoyl-CoA), EC 4.2.1.17, 4.2.1.74
   (S)-3-Hydroxyhexadecanoyl-CoA <=> H2O + Trans-Hexadec-2-enoyl-CoA  (cytosol)
   Genes: FOUD01000001_1_21 or FOUD01000006_1_151 or FOUD01000008_1_3 or FOUD01000018_1_88

10. 3-ketoacyl-CoA thiolase
   3-Oxododecanoyl-CoA + CoA => Acetyl-CoA + Decanoyl-CoA (n-C10:0CoA)  (cytosol)
   Genes: FOUD01000018_1_87

11. Acetyl-CoA C-acetyltransferase, EC 2.3.1.9
   2 Acetyl-CoA <=> Acetoacetyl-CoA + CoA  (cytosol)
   Genes: FOUD01000005_1_95 or FOUD01000006_1_153 or FOUD01000008_1_41 or FOUD01000013_1_24 or FOUD01000016_1_73

12. 3-hydroxyacyl-CoA dehydrogenase (acetoacetyl-CoA), EC 1.1.1.35
   Acetoacetyl-CoA + H+ + NADH <=> (S)-3-Hydroxybutanoyl-CoA + NAD+  (cytosol)
   Genes: FOUD01000006_1_151 or FOUD01000007_1_153

13. 3-hydroxyacyl-CoA dehydratase (3-hydroxybutanoyl-CoA), EC 4.2.1.150, 4.2.1.17, 4.2.1.55
   (S)-3-Hydroxybutanoyl-CoA <=> Crotonoyl-CoA + H2O  (cytosol)
   Genes: FOUD01000001_1_21 or FOUD01000006_1_151 or FOUD01000008_1_3 or FOUD01000018_1_88

14. 3-hydroxyacyl-CoA dehydrogenase (acetoacetyl-CoA), EC 1.1.1.35
   (S)-3-Hydroxybutanoyl-CoA + NAD+ => Acetoacetyl-CoA + H+ + NADH  (cytosol)
   Genes: FOUD01000006_1_151 or FOUD01000007_1_153 or FOUD01000018_1_88

15. 3-ketoacyl-CoA thiolase, EC 2.3.1.9
   Acetoacetyl-CoA + CoA => 2 Acetyl-CoA  (cytosol)
   Genes: FOUD01000018_1_87

16. Acetyl-CoA C-acyltransferase (butanoyl-CoA) (r), EC 2.3.1.16, 2.3.1.9
   Acetyl-CoA + Butanoyl-CoA <=> 3-Oxohexanoyl-CoA + CoA  (cytosol)
   Genes: FOUD01000013_1_24

17. 3-ketoacyl-CoA thiolase
   3-Oxohexanoyl-CoA + CoA => Acetyl-CoA + Butanoyl-CoA  (cytosol)
   Genes: FOUD01000018_1_87

18. Acetyl-CoA C-acyltransferase (hexanoyl-CoA) (r), EC 2.3.1.9
   Acetyl-CoA + Hexanoyl-CoA (n-C6:0CoA) <=> 3-Oxooctanoyl-CoA + CoA  (cytosol)
   Genes: FOUD01000013_1_24

19. 3-ketoacyl-CoA thiolase
   3-Oxooctanoyl-CoA + CoA => Acetyl-CoA + Hexanoyl-CoA (n-C6:0CoA)  (cytosol)
   Genes: FOUD01000018_1_87

20. Acetyl-CoA C-acyltransferase (octanoyl-CoA) (r), EC 2.3.1.16, 2.3.1.9
   Acetyl-CoA + Octanoyl-CoA (n-C8:0CoA) <=> 3-Oxodecanoyl-CoA + CoA  (cytosol)
   Genes: FOUD01000013_1_24

21. 3-ketoacyl-CoA thiolase
   3-Oxodecanoyl-CoA + CoA => Acetyl-CoA + Octanoyl-CoA (n-C8:0CoA)  (cytosol)
   Genes: FOUD01000018_1_87

22. Acetyl-CoA C-acyltransferase (decanoyl-CoA) (r), EC 2.3.1.9
   Acetyl-CoA + Decanoyl-CoA (n-C10:0CoA) <=> 3-Oxododecanoyl-CoA + CoA  (cytosol)
   Genes: FOUD01000013_1_24

23. 3-hydroxyacyl-CoA dehydrogenase (3-oxododecanoyl-CoA), EC 1.1.1.211, 1.1.1.35
   3-Oxododecanoyl-CoA + H+ + NADH <=> (S)-3-Hydroxydodecanoyl-CoA + NAD+  (cytosol)
   Genes: FOUD01000006_1_151 or FOUD01000007_1_153

24. 3-hydroxyacyl-CoA dehydratase (3-hydroxydodecanoyl-CoA), EC 4.2.1.17, 4.2.1.74
   (S)-3-Hydroxydodecanoyl-CoA <=> Trans-Dodec-2-enoyl-CoA + H2O  (cytosol)
   Genes: FOUD01000001_1_21 or FOUD01000001_1_261 or FOUD01000006_1_151 or FOUD01000008_1_3 or FOUD01000018_1_88

25. Acyl-CoA dehydrogenase (dodecanoyl-CoA), EC 1.3.3.6, 1.3.8.7, 1.3.8.8, 1.3.99.-, 1.3.99.3
   Dodecanoyl-CoA (n-C12:0CoA) + FAD <=> Trans-Dodec-2-enoyl-CoA + FADH2  (cytosol)
   Genes: FOUD01000002_1_111 or FOUD01000010_1_4 or FOUD01000016_1_74 or FOUD01000021_1_2 or FOUD01000028_1_4 or FOUD01000048_1_1

26. 3-hydroxyacyl-CoA dehydrogenase (3-oxododecanoyl-CoA), EC 1.1.1.211, 1.1.1.35
   (S)-3-Hydroxydodecanoyl-CoA + NAD+ => 3-Oxododecanoyl-CoA + H+ + NADH  (cytosol)
   Genes: FOUD01000006_1_151 or FOUD01000018_1_88

27. Acetyl-CoA C-acyltransferase (tetradecanoyl-CoA) (r), EC 2.3.1.155, 2.3.1.16, 2.3.1.9
   Acetyl-CoA + Tetradecanoyl-CoA (n-C14:0CoA) <=> 3-Oxohexadecanoyl-CoA + CoA  (cytosol)
   Genes: FOUD01000013_1_24

28. 3-ketoacyl-CoA thiolase
   3-Oxohexadecanoyl-CoA + CoA => Acetyl-CoA + Tetradecanoyl-CoA (n-C14:0CoA)  (cytosol)
   Genes: FOUD01000018_1_87

29. Acetyl-CoA acyltransferase (hexadecanoyl-CoA), (r)
   3-Oxooctadecanoyl-CoA + CoA <=> Acetyl-CoA + Palmitoyl-CoA (n-C16:0CoA)  (cytosol)
   Genes: FOUD01000018_1_87

30. Acetyl-CoA carboxylase, EC 6.4.1.2
   Acetyl-CoA + ATP + Bicarbonate => ADP + H+ + Malonyl CoA + Phosphate  (cytosol)
   Genes: FOUD01000004_1_16 or FOUD01000027_1_21 or (FOUD01000001_1_167 and FOUD01000004_1_15 and FOUD01000004_1_16 and FOUD01000015_1_32)

31. Malonyl-CoA-ACP transacylase, EC 2.3.1.-, 2.3.1.0, 2.3.1.39, 2.3.1.85, 2.3.1.86
   Acyl carrier protein + Malonyl CoA <=> CoA + Malonyl-[acyl-carrier protein]  (cytosol)
   Genes: FOUD01000018_1_38 or (FOUD01000018_1_38 and FOUD01000018_1_40)

32. Acetyl-CoA:oxalate CoA-transferase
   Acetyl-CoA + Oxalate <=> Acetate + Oxalyl-CoA  (cytosol)
   Genes: FOUD01000009_1_65

33. Acetyl-CoA C-acyltransferase (3-oxovaleryl-CoA)
   Acetyl-CoA + Propanoyl-CoA <=> 3-Ocopentanoyl-CoA + CoA  (cytosol)
   Genes: FOUD01000018_1_87

34. 3-hydroxyacyl-CoA dehydrogenase (3-hydroxyacyl-CoA dehydrogenase (3-oxovaleryl-CoA))
   3-Ocopentanoyl-CoA + H+ + NADH <=> 3-Hydroxypentoyl-CoA + NAD+  (cytosol)
   Genes: FOUD01000007_1_153 or FOUD01000018_1_88

35. 3-hydroxyacyl-CoA dehydratase (3-hydroxypentanoyl-CoA)
   3-Hydroxypentoyl-CoA <=> H2O + Pent-2-enoyl-CoA  (cytosol)
   Genes: FOUD01000001_1_21 or FOUD01000008_1_3 or FOUD01000018_1_88

36. 3-hydroxyacyl-CoA dehydrogenase (3-oxohexadecanoyl-CoA), EC 1.1.1.211, 1.1.1.35
   3-Oxohexadecanoyl-CoA + H+ + NADH <=> (S)-3-Hydroxyhexadecanoyl-CoA + NAD+  (cytosol)
   Genes: FOUD01000006_1_151 or FOUD01000007_1_153

37. 3-hydroxyacyl-CoA dehydrogenase (3-oxohexadecanoyl-CoA), EC 1.1.1.211, 1.1.1.35
   (S)-3-Hydroxyhexadecanoyl-CoA + NAD+ => 3-Oxohexadecanoyl-CoA + H+ + NADH  (cytosol)
   Genes: FOUD01000006_1_151 or FOUD01000018_1_88

38. Acyl-CoA dehydrogenase (octanoyl-CoA), EC 1.3.3.6, 1.3.8.7, 1.3.8.8, 1.3.99.-, 1.3.99.3
   FAD + Octanoyl-CoA (n-C8:0CoA) <=> FADH2 + Trans-Oct-2-enoyl-CoA  (cytosol)
   Genes: FOUD01000002_1_111 or FOUD01000010_1_4 or FOUD01000016_1_74 or FOUD01000028_1_4 or FOUD01000048_1_1

39. 3-hydroxyacyl-CoA dehydratase (3-hydroxyoctanoyl-CoA), EC 4.2.1.17, 4.2.1.74
   (S)-3-Hydroxyoctanoyl-CoA <=> H2O + Trans-Oct-2-enoyl-CoA  (cytosol)
   Genes: FOUD01000001_1_21 or FOUD01000001_1_261 or FOUD01000006_1_151 or FOUD01000008_1_3 or FOUD01000018_1_88

40. 3-hydroxyacyl-CoA dehydrogenase (3-oxodecanoyl-CoA), EC 1.1.1.211, 1.1.1.35
   3-Oxodecanoyl-CoA + H+ + NADH <=> (S)-3-Hydroxydecanoyl-CoA + NAD+  (cytosol)
   Genes: FOUD01000006_1_151 or FOUD01000007_1_153

41. 3-hydroxyacyl-CoA dehydratase (3-hydroxydecanoyl-CoA), EC 4.2.1.17, 4.2.1.74
   (S)-3-Hydroxydecanoyl-CoA <=> Trans-Dec-2-enoyl-CoA + H2O  (cytosol)
   Genes: FOUD01000001_1_21 or FOUD01000001_1_261 or FOUD01000006_1_151 or FOUD01000008_1_3 or FOUD01000018_1_88

42. Acyl-CoA dehydrogenase (decanoyl-CoA), EC 1.3.99.3
   Decanoyl-CoA (n-C10:0CoA) + FAD <=> Trans-Dec-2-enoyl-CoA + FADH2  (cytosol)
   Genes: FOUD01000002_1_111 or FOUD01000010_1_4 or FOUD01000016_1_74 or FOUD01000021_1_2 or FOUD01000028_1_4 or FOUD01000048_1_1

43. 3-hydroxyacyl-CoA dehydrogenase (3-oxodecanoyl-CoA), EC 1.1.1.211, 1.1.1.35
   (S)-3-Hydroxydecanoyl-CoA + NAD+ => 3-Oxodecanoyl-CoA + H+ + NADH  (cytosol)
   Genes: FOUD01000006_1_151 or FOUD01000018_1_88

44. Acyl-CoA dehydrogenase (hexanoyl-CoA), EC 1.3.99.3
   FAD + Hexanoyl-CoA (n-C6:0CoA) <=> FADH2 + Trans-Hex-2-enoyl-CoA  (cytosol)
   Genes: FOUD01000002_1_111 or FOUD01000010_1_4 or FOUD01000016_1_74 or FOUD01000028_1_4 or FOUD01000048_1_1

45. 3-hydroxyacyl-CoA dehydratase (3-hydroxyhexanoyl-CoA), EC 4.2.1.17, 4.2.1.74
   (S)-3-Hydroxyhexanoyl-CoA <=> H2O + Trans-Hex-2-enoyl-CoA  (cytosol)
   Genes: FOUD01000001_1_21 or FOUD01000001_1_261 or FOUD01000006_1_151 or FOUD01000008_1_3 or FOUD01000018_1_88

46. 3-hydroxyacyl-CoA dehydrogenase (3-oxooctanoyl-CoA), EC 1.1.1.211, 1.1.1.35
   3-Oxooctanoyl-CoA + H+ + NADH <=> (S)-3-Hydroxyoctanoyl-CoA + NAD+  (cytosol)
   Genes: FOUD01000006_1_151 or FOUD01000007_1_153

47. 3-hydroxyacyl-CoA dehydrogenase (3-oxooctanoyl-CoA), EC 1.1.1.211, 1.1.1.35
   (S)-3-Hydroxyoctanoyl-CoA + NAD+ => 3-Oxooctanoyl-CoA + H+ + NADH  (cytosol)
   Genes: FOUD01000006_1_151 or FOUD01000018_1_88

48. Acyl-CoA dehydrogenase (butanoyl-CoA), EC 1.3.3.6, 1.3.8.1, 1.3.8.7, 1.3.99.-, 1.3.99.3
   Butanoyl-CoA + FAD => Crotonoyl-CoA + FADH2  (cytosol)
   Genes: FOUD01000002_1_111 or FOUD01000010_1_4 or FOUD01000016_1_74 or FOUD01000028_1_4

49. 3-hydroxyacyl-CoA dehydrogenase (3-oxohexanoyl-CoA), EC 1.1.1.211, 1.1.1.35
   3-Oxohexanoyl-CoA + H+ + NADH <=> (S)-3-Hydroxyhexanoyl-CoA + NAD+  (cytosol)
   Genes: FOUD01000006_1_151 or FOUD01000007_1_153

50. 3-hydroxyacyl-CoA dehydrogenase (3-oxohexanoyl-CoA), EC 1.1.1.211, 1.1.1.35
   (S)-3-Hydroxyhexanoyl-CoA + NAD+ => 3-Oxohexanoyl-CoA + H+ + NADH  (cytosol)
   Genes: FOUD01000006_1_151 or FOUD01000018_1_88

51. 3-ketoacyl-CoA thiolase
   3-Oxotetradecanoyl-CoA + CoA => Acetyl-CoA + Dodecanoyl-CoA (n-C12:0CoA)  (cytosol)
   Genes: FOUD01000018_1_87

52. 3-hydroxyacyl-CoA dehydrogenase (3-oxotetradecanoyl-CoA), EC 1.1.1.211, 1.1.1.35
   3-Oxotetradecanoyl-CoA + H+ + NADH <=> (S)-3-Hydroxytetradecanoyl-CoA + NAD+  (cytosol)
   Genes: FOUD01000006_1_151 or FOUD01000007_1_153

53. 3-hydroxyacyl-CoA dehydrogenase (3-oxotetradecanoyl-CoA), EC 1.1.1.211, 1.1.1.35
   (S)-3-Hydroxytetradecanoyl-CoA + NAD+ => 3-Oxotetradecanoyl-CoA + H+ + NADH  (cytosol)
   Genes: FOUD01000006_1_151 or FOUD01000018_1_88

54. 3-hydroxyacyl-CoA dehydrogenase (3-oxooctadecanoyl-CoA), peroxisomal, EC 1.1.1.35
   3-Oxooctadecanoyl-CoA + H+ + NADH <=> (S)-3-Hydroxyoctadecanoyl-CoA + NAD+  (cytosol)
   Genes: FOUD01000006_1_151 or FOUD01000007_1_153

55. 3-hydroxyacyl-CoA dehydrogenase (3-oxooctadecanoyl-CoA), EC 1.1.1.35
   (S)-3-Hydroxyoctadecanoyl-CoA + NAD+ => 3-Oxooctadecanoyl-CoA + H+ + NADH  (cytosol)
   Genes: FOUD01000006_1_151 or FOUD01000018_1_88

Genes: FOUD01000018_1_87, FOUD01000005_1_95, FOUD01000006_1_153, FOUD01000008_1_41, FOUD01000013_1_24, FOUD01000016_1_73, FOUD01000004_1_16, FOUD01000027_1_21, FOUD01000001_1_167, FOUD01000004_1_15, FOUD01000015_1_32, FOUD01000002_1_111, FOUD01000010_1_4, FOUD01000016_1_74, FOUD01000028_1_4, FOUD01000048_1_1, FOUD01000021_1_2, FOUD01000002_1_101, FOUD01000009_1_65, FOUD01000001_1_21, FOUD01000008_1_3, FOUD01000018_1_88, FOUD01000006_1_151, FOUD01000001_1_261, FOUD01000007_1_153, FOUD01000018_1_38, FOUD01000018_1_40

Subsystem: Membrane Lipid Metabolism